Path2Models BMID000000142335: Betalain biosynthesis
Organism: Mycobacterium tuberculosis 7199-99
1 reaction and 1 gene.
The model assigns no subsystems; reactions are grouped by the KEGG pathway of their KEGG reaction, so a group may be only a fragment of its pathway. Arrows are two-way because the pipeline did not curate directions.

1. S-Adenosyl-L-methionine:catechol O-methyltransferase (MNXR1764_i), EC 2.1.1.6
   H(+) + S-adenosyl-L-homocysteine + 3-methoxytyramine <=> S-adenosyl-L-methionine + dopamine  (intracellular)
   Genes: MT7199_1725